Glutamate metabolism in Bacillus thuringiensis serovar monterrey BGSC 4AJ1
Subsystem of AGORA2 Bacillus thuringiensis serovar monterrey BGSC 4AJ1, a genome-scale metabolic model of Bacillus thuringiensis serovar monterrey BGSC 4AJ1, version 2.01. It holds 9 reactions and 13 genes.

1. 1-pyrroline-5-carboxylate dehydrogenase, EC 1.5.1.12
   1-Pyrroline-5-carboxylate + 2 H2O + NAD+ => L-glutamate + H+ + NADH  (cytosol)
   Genes: BTHUR0007_RS01955

2. Glutamine Synthetase, EC 6.3.1.2
   ATP + L-glutamate + Ammonium => ADP + L-glutamine + H+ + phosphate  (cytosol)
   Genes: 527022.3.6373_18.peg

3. glutaminase, EC 1.4.1.13, 1.4.7.1, 3.5.1.2, 3.5.1.38, 4.3.3.6, 6.3.4.2, 6.3.5.2, 6.3.5.4, 6.3.5.5
   L-glutamine + H2O => L-glutamate + Ammonium  (cytosol)
   Genes: 527022.3.1924.peg or 527022.3.5753.peg

4. L-Glutamate:NADP+ oxidoreductase (transaminating), EC 1.4.1.13
   2 L-glutamate + NADP+ <=> 2-Oxoglutarate + L-glutamine + H+ + NADPH  (cytosol)
   Genes: (BTHUR0007_RS05970 or BTHUR0007_RS02460) and unknown gene

5. 4-aminobutyrate transaminase, EC 2.6.1.19
   4-Aminobutanoate + 2-Oxoglutarate => L-glutamate + Succinic semialdehyde  (cytosol)
   Genes: BTHUR0007_RS21965 or BTHUR0007_RS01875

6. glutamate racemase, EC 5.1.1.3
   D-Glutamate <=> L-glutamate  (cytosol)
   Genes: 527022.3.2701.peg or 527022.3.541.peg

7. D-alanine transaminase, EC 2.6.1.21
   2-Oxoglutarate + D-alanine <=> D-Glutamate + Pyruvate  (cytosol)
   Genes: BTHUR0007_RS10565 or BTHUR0007_RS25960

8. glutamate synthase (NADH2), EC 1.4.1.13
   2-Oxoglutarate + L-glutamine + H+ + NADH => 2 L-glutamate + NAD+  (cytosol)
   Genes: 527022.3.1955_1.peg

9. 1-pyrroline-5-carboxylate dehydrogenase, EC 1.5.1.12
   L-Glutamate 5-semialdehyde + H2O + NAD+ => L-glutamate + 2 H+ + NADH  (cytosol)
   Genes: BTHUR0007_RS01955

Genes: BTHUR0007_RS21965, BTHUR0007_RS01875, BTHUR0007_RS10565, BTHUR0007_RS25960, 527022.3.6373_18.peg, 527022.3.1924.peg, 527022.3.5753.peg, BTHUR0007_RS05970, BTHUR0007_RS02460, 527022.3.2701.peg, 527022.3.541.peg, 527022.3.1955_1.peg, BTHUR0007_RS01955